Purine and Pyrimidine Biosynthesis in Escherichia coli str. K-12 substr. MG1655
Subsystem of Ecoli_core_model (mpgerstl/tEFMA), a genome-scale metabolic model of Escherichia coli str. K-12 substr. MG1655. It holds 14 reactions and 12 genes.

- L-Glutamine + H2O + 5 Phospho alpha D ribose 1 diphosphate => L-Glutamate + Diphosphate + 5 Phospho beta D ribosylamine in the cytoplasm. glutamine phosphoribosyldiphosphate amidotransferase (EC 2.4.2.14), encoded by purF [b2312].
- ATP + Glycine + 5 Phospho beta D ribosylamine <=> ADP + N1 5 Phospho D ribosyl glycinamide + H + Phosphate in the cytoplasm. phosphoribosylglycinamide synthase (EC 6.3.4.13), encoded by purD [b4005].
- 10_Formyltetrahydrofolate + N1 5 Phospho D ribosyl glycinamide <=> N2 Formyl N1 5 phospho D ribosyl glycinamide + H + 5 6 7 8 Tetrahydrofolate in the cytoplasm. phosphoribosylglycinamide formyltransferase (EC 2.1.2.2), encoded by purN [b2500].
- ATP + N2 Formyl N1 5 phospho D ribosyl glycinamide + L-Glutamine + H2O => ADP + 2 Formamido N1 5 phospho D ribosyl acetamidine + L-Glutamate + H + Phosphate in the cytoplasm. phosphoribosylformylglycinamidine synthase (EC 6.3.5.3), encoded by purL [b2557].
- ATP + 2 Formamido N1 5 phospho D ribosyl acetamidine => ADP + 5 amino 1 5 phospho D ribosyl imidazole + 2 H + Phosphate in the cytoplasm. phosphoribosylaminoimidazole synthase (EC 6.3.3.1), encoded by purM [b2499].
- 5 amino 1 5 phospho D ribosyl imidazole + ATP + Bicarbonate => 5 phosphoribosyl 5 carboxyaminoimidazole + ADP + H + Phosphate in the cytoplasm. phosphoribosylaminoimidazole carboxylase (EC 6.3.4.18), encoded by purK [b0522].
- 5 amino 1 5 phospho D ribosyl imidazole 4 carboxylate <=> 5 phosphoribosyl 5 carboxyaminoimidazole in the cytoplasm. phosphoribosylaminoimidazole carboxylase mutase rxn (EC 5.4.99.18), encoded by purE [b0523].
- 10_Formyltetrahydrofolate + 5 Amino 1 5 Phospho D ribosyl imidazole 4 carboxamide <=> 5 Formamido 1 5 phospho D ribosyl imidazole 4 carboxamide + 5 6 7 8 Tetrahydrofolate in the cytoplasm. phosphoribosylaminoimidazolecarboxamide formyltransferase (EC 2.1.2.3), encoded by purH [b4006].
- H2O + IMP <=> 5 Formamido 1 5 phospho D ribosyl imidazole 4 carboxamide in the cytoplasm. IMP cyclohydrolase (EC 3.5.4.10), encoded by purH [b4006].
- ATP + Formate + N1 5 Phospho D ribosyl glycinamide => ADP + N2 Formyl N1 5 phospho D ribosyl glycinamide + H + Phosphate in the cytoplasm. GAR transformylase T (EC 2.1.2, 2.1.2.-), encoded by purT [b1849].
- 5 amino 1 5 phospho D ribosyl imidazole 4 carboxylate + L_Aspartate + ATP <=> S 2 5 Amino 1 5 phospho D ribosyl imidazole 4 carboxamidosuccinate + ADP + H + Phosphate in the cytoplasm. phosphoribosylaminoimidazolesuccinocarboxamide synthase (EC 6.3.2.6), encoded by purC [b2476].
- S 2 5 Amino 1 5 phospho D ribosyl imidazole 4 carboxamidosuccinate <=> 5 Amino 1 5 Phospho D ribosyl imidazole 4 carboxamide + Fumarate in the cytoplasm. adenylosuccinate lyase (EC 4.3.2.2), encoded by purB [b1131].
- N6 1 2 Dicarboxyethyl AMP <=> AMP + Fumarate in the cytoplasm. adenylsuccinate lyase (EC 4.3.2.2), encoded by purB [b1131].
- L_Aspartate + GTP + IMP => N6 1 2 Dicarboxyethyl AMP + GDP + 2 H + Phosphate in the cytoplasm. adenylosuccinate synthase (EC 6.3.4.4), encoded by purA [b4177].

Genes: purF, purD, purN, purT, purL, purM, purK, purE, purC, purB, purH, purA